Phosphatidylcholine Biosynthesis PC(24:1(15Z)/16:1(9Z)) (SMP0150511, PW152180)

Organism: Bos taurus
Category: Metabolite Pathway / Metabolic
Propagated by homology from SMP0015031

Summary:
Phosphatidylcholines (PC) are a class of phospholipids that incorporate a phosphocholine headgroup into a diacylglycerol backbone. They are the most abundant phospholipid in eukaryotic cell membranes and has both structural and signalling roles. In eukaryotes, there exist two phosphatidylcholine biosynthesis pathways: the Kennedy pathway and the methylation pathway. The Kennedy pathway begins with the direct phosphorylation of free choline into phosphocholine followed by conversion into CDP-choline and subsequently phosphatidylcholine. It is the major synthesis route in animals. The methylation pathway involves the 3 successive methylations of phosphatidylethanolamine to form phosphatidylcholine. The first reaction of the Kennedy pathway involves the cytosol-localized enzyme choline/ethanolamine kinase catalyzing the conversion of choline into phosphocholine. Second, choline-phosphate cytidylyltransferase, localized to the endoplasmic reticulum membrane, catalyzes the conversion of phosphocholine to CDP-choline. Last, choline/ethanolaminephosphotransferase catalyzes phosphatidylcholine biosynthesis from CDP-choline. It requires either magnesium or manganese ions as cofactors. A parallel Kennedy pathway forms phosphatidylethanolamine from ethanolamine - the only difference being a different enzyme, ethanolamine-phosphate cytidylyltransferase, catalyzing the second step. Phosphatidylethanolamine is also synthesized from phosphatidylserine in the mitochondrial membrane by phosphatidylserine decarboxylase. Phosphatidylethanolamine funnels into the methylation pathway in which phosphatidylethanolamine N-methyltransferase (PEMT) then catalyzes three sequential N-methylation steps to convert phosphatidylethanolamine to phosphatidylcholine. PEMT uses S-adenosyl-L-methionine as a methyl donor.

Reactions among these elements:
1. Ethanolamine + Adenosine triphosphate => O-Phosphoethanolamine + Adenosine diphosphate + Hydrogen Ion; catalyst: Choline/ethanolamine kinase
2. Cytidine triphosphate + O-Phosphoethanolamine => Pyrophosphate + CDP-ethanolamine; catalyst: Ethanolamine-phosphate cytidylyltransferase (PCYT2)
3. CDP-ethanolamine + DG(24:1(15Z)/16:1(9Z)/0:0) => Cytidine monophosphate + PE(24:1(15Z)/16:1(9Z)); catalyst: Choline/ethanolaminephosphotransferase
4. S-Adenosylmethionine + PE(24:1(15Z)/16:1(9Z)) => S-Adenosylhomocysteine + PE-NMe(24:1(15Z)/16:1(9Z)); catalyst: Phosphatidylethanolamine N-methyltransferase
5. PE-NMe(24:1(15Z)/16:1(9Z)) + S-Adenosylmethionine => PE-NMe2(24:1(15Z)/16:1(9Z)) + S-Adenosylhomocysteine; catalyst: Phosphatidylethanolamine N-methyltransferase
6. S-Adenosylmethionine + PE-NMe2(24:1(15Z)/16:1(9Z)) => S-Adenosylhomocysteine + PC(24:1(15Z)/16:1(9Z)); catalyst: Phosphatidylethanolamine N-methyltransferase
7. Choline + Adenosine triphosphate => Phosphorylcholine + Adenosine diphosphate; catalyst: Choline/ethanolamine kinase
8. Phosphorylcholine + Cytidine triphosphate + Hydrogen Ion => CDP-Choline + Pyrophosphate; catalyst: Choline-phosphate cytidylyltransferase (PCYT2)
9. CDP-Choline + DG(24:1(15Z)/16:1(9Z)/0:0) => Cytidine monophosphate + Hydrogen Ion + PC(24:1(15Z)/16:1(9Z)); catalyst: Choline/ethanolaminephosphotransferase
10. Phosphorylcholine => CDP-Choline; catalyst: Choline-phosphate cytidylyltransferase A (PCYT2)
11. PS(24:1(15Z)/16:1(9Z)) => PE(24:1(15Z)/16:1(9Z)) + Carbon dioxide; catalyst: Phosphatidylserine decarboxylase

Proteins:
Ethanolamine-phosphate cytidylyltransferase (PCYT2, Q5EA75); Phosphatidylethanolamine N-methyltransferase (PEMT, Q7YRH6); Choline-phosphate cytidylyltransferase; Choline/ethanolamine kinase; Choline/EthanolaminePhosphoTransferase

Genes in the diagram:
CHKA, CHPT1

Metabolites:
Adenosine diphosphate; Adenosine triphosphate; Carbon dioxide; CDP-Choline; CDP-ethanolamine; Choline; Cytidine monophosphate; Cytidine triphosphate; DG(24:1(15Z)/16:1(9Z)/0:0); Ethanolamine; Hydrogen Ion; O-Phosphoethanolamine; PC(24:1(15Z)/16:1(9Z)); PE(24:1(15Z)/16:1(9Z)); PE-NMe(24:1(15Z)/16:1(9Z)); PE-NMe2(24:1(15Z)/16:1(9Z)); Phosphorylcholine; PS(24:1(15Z)/16:1(9Z)); Pyrophosphate; S-Adenosylhomocysteine; S-Adenosylmethionine

References:
PMID 16305752, PMID 19393038, PMID 6859873